BL (cumbof/muODE): UDP-N-acetylmuramoyl-pentapeptide biosynthesis I (meso-diaminopimelate containing)
Organism: an organism or community that the file does not name
9 reactions and 7 genes.

1. glutamate racemase, EC 5.1.1.3
   L-Glutamate <-> D-Glutamate  (cytosol)
   Genes: CP001095_1_769

2. UDP-N-acetylmuramoyl-L-alanine:D-glutamate ligase(ADP-forming), EC 6.3.2.9
   ATP + D-Glutamate + UDP-N-acetylmuramoyl-L-alanine -> Phosphate + H+ + ADP + UDP-N-acetylmuramoyl-L-alanyl-D-glutamate  (cytosol)
   Genes: CP001095_1_856

3. Phosphoenolpyruvate:UDP-N-acetyl-D-glucosamine 1-carboxyvinyl-transferase, EC 2.5.1.7
   Phosphoenolpyruvate + UDP-N-acetylglucosamine -> Phosphate + UDP-N-acetylglucosamine enolpyruvate  (cytosol)
   Genes: CP001095_1_2386

4. UDP-N-acetylmuramate:NADP+ oxidoreductase, EC 1.3.1.98
   H+ + NADH + UDP-N-acetylglucosamine enolpyruvate -> NAD + UDP-MurNAc  (cytosol)
   Genes: CP001095_1_2314

5. UDP-N-acetylmuramate:L-alanine ligase (ADP-forming), EC 6.3.2.8
   ATP + L-Alanine + UDP-MurNAc -> Phosphate + H+ + ADP + UDP-N-acetylmuramoyl-L-alanine  (cytosol)
   Genes: CP001095_1_859

6. UDP-N-acetylmuramate:NADP+ oxidoreductase, EC 1.3.1.98
   H+ + NADPH + UDP-N-acetylglucosamine enolpyruvate -> NADP + UDP-MurNAc  (cytosol)
   Genes: CP001095_1_2314

7. D-AlanineD-Alanine ligase (ADP-forming), EC 6.3.2.4
   ATP + 2 D-Alanine -> Phosphate + H+ + ADP + Ala-Ala  (cytosol)
   Genes: CP001095_1_316

8. UDP-N-acetylmuramoyl-L-alanyl-D-glutamyl-L-lysine:alanyl-D-alanine ligase (ADP-forming), EC 6.3.2.10
   ATP + Ala-Ala + UDP-N-acetylmuramoyl-L-alanyl-D-glutamyl-L-lysine -> Phosphate + H+ + ADP + UDP-N-acetylmuramoyl-L-alanyl-D-glutamyl-L-lysyl-D-alanyl-D-alanine  (cytosol)
   Genes: CP001095_1_854

9. UDP-N-acetylmuramoyl-L-alanyl-D-glutamyl-meso-2,6-diaminoheptanedioate:D-alanyl-D-alanine ligase(ADP-forming), EC 6.3.2.10
   ATP + Ala-Ala + UDP-N-acetylmuramoyl-L-alanyl-D-gamma-glutamyl-meso-2-6-diaminopimelate -> Phosphate + H+ + ADP + UDP-N-acetylmuramoyl-L-alanyl-D-glutamyl-6-carboxy-L-lysyl-D-alanyl- D-alanine  (cytosol)
   Genes: CP001095_1_854